# Cardiolipin Biosynthesis CL(13:0/a-15:0/22:0/a-25:0) (SMP0196558)

Organism: Homo sapiens
Category: Metabolite Pathway / Metabolic

## Description
Cardiolipin (CL) is an important component of the inner mitochondrial membrane where it constitutes about 20% of the total lipid composition. It is essential for the optimal function of numerous enzymes that are involved in mitochondrial energy metabolism (Wikipedia). Cardiolipin biosynthesis occurs mainly in the mitochondria, but there also exists an alternative synthesis route for CDP-diacylglycerol that takes place in the endoplasmic reticulum. This second route may supplement this pathway. All membrane-localized enzymes are coloured dark green in the image. First, dihydroxyacetone phosphate (or glycerone phosphate) from glycolysis is used by the cytosolic enzyme glycerol-3-phosphate dehydrogenase [NAD(+)] to synthesize sn-glycerol 3-phosphate. Second, the mitochondrial outer membrane enzyme glycerol-3-phosphate acyltransferase esterifies an acyl-group to the sn-1 position of sn-glycerol 3-phosphate to form 1-acyl-sn-glycerol 3-phosphate (lysophosphatidic acid or LPA). Third, the enzyme 1-acyl-sn-glycerol-3-phosphate acyltransferase converts LPA into phosphatidic acid (PA or 1,2-diacyl-sn-glycerol 3-phosphate) by esterifying an acyl-group to the sn-2 position of the glycerol backbone. PA is then transferred to the inner mitochondrial membrane to continue cardiolipin synthesis. Fourth, magnesium-dependent phosphatidate cytidylyltransferase catalyzes the conversion of PA into CDP-diacylglycerol. Fifth, CDP-diacylglycerol--glycerol-3-phosphate 3-phosphatidyltransferase synthesizes phosphatidylglycerophosphate (PGP). Sixth, phosphatidylglycerophosphatase and protein-tyrosine phosphatase dephosphorylates PGP to form phosphatidylglycerol (PG). Last, cardiolipin synthase catalyzes the synthesis of cardiolipin by transferring a phosphatidyl group from a second CDP-diacylglycerol to PG. It requires a divalent metal cation cofactor.

## References
PMID 16678169, PMID 21173190, PMID 22409430, PMID 18238778, PMID 24549054, PMID 7772607, PMID 14702039, PMID 17974005